Transport, Outer Membrane Porin in an organism or community that the file does not name (part 2 of 2)
Subsystem of SRR9220012.asm1 (Gibbons-Lab/2021_microbiome_course_data), a genome-scale metabolic model of an organism or community that the file does not name. It holds 282 reactions and 11 genes.
The model file names no subsystems; reactions are grouped by the subsystem or pathway that their identifiers have in BiGG, VMH, KEGG or MetaCyc, so a group may be only a fragment of its pathway.

139. Glyceraldehyde transport via diffusion (extracellular to periplasm)
   D-Glyceraldehyde [extracellular space] ⇌ D-Glyceraldehyde [periplasm]
   Genes: k141_106_16 or k141_41_10 or k141_59_37 or k141_79_62

140. Glycine betaine transport via diffusion (extracellular to periplasm)
   Glycine betaine [extracellular space] ⇌ Glycine betaine [periplasm]
   Genes: k141_106_16 or k141_41_10 or k141_59_37 or k141_79_62

141. Glycerol-2-phosphate transport via diffusion (extracellular to periplasm)
   Glycerol 2-phosphate [extracellular space] ⇌ Glycerol 2-phosphate [periplasm]
   Genes: k141_106_16 or k141_41_10 or k141_59_37 or k141_79_62

142. Glycerol-3-phosphate transport via diffusion (extracellular to periplasm)
   Glycerol 3-phosphate [extracellular space] ⇌ Glycerol 3-phosphate [periplasm]
   Genes: k141_106_16 or k141_41_10 or k141_59_37 or k141_79_62

143. D-glycerate transport via diffusion (extracellular to periplasm)
   (R)-Glycerate [extracellular space] ⇌ (R)-Glycerate [periplasm]
   Genes: k141_106_16 or k141_41_10 or k141_59_37 or k141_79_62

144. Glycolate transport via diffusion (extracellular to periplasm)
   Glycolate [extracellular space] ⇌ Glycolate [periplasm]
   Genes: k141_106_16 or k141_41_10 or k141_59_37 or k141_79_62

145. Glycerol transport via diffusion (extracellular to periplasm)
   Glycerol [extracellular space] ⇌ Glycerol [periplasm]
   Genes: k141_106_16 or k141_41_10 or k141_59_37 or k141_79_62

146. Glycine transport via diffusion (extracellular to periplasm)
   Glycine [extracellular space] ⇌ Glycine [periplasm]
   Genes: k141_106_16 or k141_41_10 or k141_59_37 or k141_79_62

147. GMP transport via diffusion (extracellular to periplasm)
   GMP [extracellular space] ⇌ GMP [periplasm]
   Genes: k141_106_16 or k141_41_10 or k141_59_37 or k141_79_62

148. Guanosine transport via diffusion (extracellular to periplasm)
   Guanosine [extracellular space] ⇌ Guanosine [periplasm]
   Genes: k141_106_16 or k141_41_10 or k141_59_37 or k141_79_62

149. Glutathione transport via diffusion (extracellular to periplasm)
   Reduced glutathione [extracellular space] ⇌ Reduced glutathione [periplasm]
   Genes: k141_106_16 or k141_41_10 or k141_59_37 or k141_79_62

150. GTP transport via diffusion (extracellular to periplasm)
   GTP [extracellular space] ⇌ GTP [periplasm]
   Genes: k141_106_16 or k141_41_10 or k141_59_37 or k141_79_62

151. Hydrogen peroxide transport via diffusion (external)
   Hydrogen peroxide [extracellular space] ⇌ Hydrogen peroxide [periplasm]
   Genes: k141_106_16 or k141_41_10 or k141_59_37 or k141_79_62 (can also be spontaneous)

152. H2O transport via diffusion (extracellular to periplasm)
   H2O [extracellular space] ⇌ H2O [periplasm]
   Genes: k141_0_5 or k141_106_16 or k141_35_58 or k141_41_10 or k141_59_37 or k141_79_62 (can also be spontaneous)

153. H2s transport via diffusion (extracellular to periplasm)
   Hydrogen sulfide [extracellular space] ⇌ Hydrogen sulfide [periplasm]
   Genes: k141_106_16 or k141_41_10 or k141_59_37 or k141_79_62

154. Hydrogen transport via diffusion (extracellular to periplasm)
   Hydrogen [extracellular space] ⇌ Hydrogen [periplasm]
   Genes: k141_106_16 or k141_41_10 or k141_59_37 or k141_79_62 or (k141_21_100 and k141_35_43)

155. 3-hydroxycinnamic acid transport via diffusion (extracellular to periplasm)
   3-hydroxycinnamic acid [extracellular space] ⇌ 3-hydroxycinnamic acid [periplasm]
   Genes: k141_106_16 or k141_41_10 or k141_59_37 or k141_79_62

156. Mercury (Hg+2) transport via diffusion (extracellular to periplasm)
   Mercury charged 2 [extracellular space] ⇌ Mercury charged 2 [periplasm]
   Genes: k141_106_16 or k141_41_10 or k141_59_37 or k141_79_62

157. L-histidine transport via diffusion (extracellular to periplasm)
   L-Histidine [extracellular space] ⇌ L-Histidine [periplasm]
   Genes: k141_106_16 or k141_41_10 or k141_59_37 or k141_79_62

158. L-homoserine transport via diffusion (extracellular to periplasm)
   L-Homoserine [extracellular space] ⇌ L-Homoserine [periplasm]
   Genes: k141_106_16 or k141_41_10 or k141_59_37 or k141_79_62

159. 3-(3-hydroxyphenyl)propionate transport via diffusion (extracellular to periplasm)
   3-(3-hydroxy-phenyl)propionate [extracellular space] ⇌ 3-(3-hydroxy-phenyl)propionate [periplasm]
   Genes: k141_106_16 or k141_41_10 or k141_59_37 or k141_79_62

160. Hexanoate transport via diffusion (extracellular to periplasm)
   Hexanoate (n-C6:0) [extracellular space] ⇌ Hexanoate (n-C6:0) [periplasm]
   Genes: k141_106_16 or k141_41_10 or k141_59_37 or k141_79_62

161. Hypoxanthine transport via diffusion (extracellular to periplasm)
   Hypoxanthine [extracellular space] ⇌ Hypoxanthine [periplasm]
   Genes: k141_106_16 or k141_41_10 or k141_59_37 or k141_79_62

162. Proton transport via diffusion (extracellular to periplasm)
   H+ [extracellular space] ⇌ H+ [periplasm]
   Genes: k141_106_16 or k141_41_10 or k141_59_37 or k141_79_62

163. Citrate transport via diffusion extracellular to periplasm
   Isocitrate [extracellular space] ⇌ Isocitrate [periplasm]
   Genes: k141_106_16 or k141_41_10 or k141_59_37 or k141_79_62

164. L-idonate transport via diffusion (extracellular to periplasm)
   L-Idonate [extracellular space] ⇌ L-Idonate [periplasm]
   Genes: k141_106_16 or k141_41_10 or k141_59_37 or k141_79_62

165. L-isoleucine transport via diffusion (extracellular to periplasm)
   L-Isoleucine [extracellular space] ⇌ L-Isoleucine [periplasm]
   Genes: k141_106_16 or k141_41_10 or k141_59_37 or k141_79_62

166. IMP transport via diffusion (extracellular to periplasm)
   IMP [extracellular space] ⇌ IMP [periplasm]
   Genes: k141_106_16 or k141_41_10 or k141_59_37 or k141_79_62

167. Indole transport via diffusion (extracellular to periplasm)
   Indole [extracellular space] ⇌ Indole [periplasm]
   Genes: k141_106_16 or k141_41_10 or k141_59_37 or k141_79_62

168. Inositol transport via diffusion (extracellular to periplasm)
   Myo-Inositol [extracellular space] ⇌ Myo-Inositol [periplasm]
   Genes: k141_106_16 or k141_41_10 or k141_59_37 or k141_79_62

169. Isethionate transport via diffusion (extracellular to periplasm)
   Isethionic acid [extracellular space] ⇌ Isethionic acid [periplasm]
   Genes: k141_106_16 or k141_41_10 or k141_59_37 or k141_79_62

170. Potassium transport via diffusion (extracellular to periplasm)
   Potassium [extracellular space] ⇌ Potassium [periplasm]
   Genes: k141_106_16 or k141_41_10 or k141_59_37 or k141_79_62

171. L-alanyl-D-glutamate transport via diffusion (extracellular to periplasm)
   L-alanine-D-glutamate [extracellular space] ⇌ L-alanine-D-glutamate [periplasm]
   Genes: k141_106_16 or k141_41_10 or k141_59_37 or k141_79_62

172. L-alanyl-L-glutamate transport via diffusion (extracellular to periplasm)
   L-alanine-L-glutamate [extracellular space] ⇌ L-alanine-L-glutamate [periplasm]
   Genes: k141_106_16 or k141_41_10 or k141_59_37 or k141_79_62

173. Lactose transport via diffusion (extracellular to periplasm)
   Lactose [extracellular space] ⇌ Lactose [periplasm]
   Genes: k141_106_16 or k141_41_10 or k141_59_37 or k141_79_62

174. L-leucine transport via diffusion (extracellular to periplasm)
   L-Leucine [extracellular space] ⇌ L-Leucine [periplasm]
   Genes: k141_106_16 or k141_41_10 or k141_59_37 or k141_79_62

175. Lipoate transport via diffusion (extracellular to periplasm)
   Lipoate [extracellular space] ⇌ Lipoate [periplasm]
   Genes: k141_106_16 or k141_41_10 or k141_59_37 or k141_79_62

176. L-lysine transport via diffusion (extracellular to periplasm)
   L-Lysine [extracellular space] ⇌ L-Lysine [periplasm]
   Genes: k141_106_16 or k141_41_10 or k141_59_37 or k141_79_62

177. L-Lyxose transport via diffusion (extracellular to periplasm)
   L-Lyxose [extracellular space] ⇌ L-Lyxose [periplasm]
   Genes: k141_106_16 or k141_41_10 or k141_59_37 or k141_79_62

178. L-lactate transport via diffusion (extracellular to periplasm)
   L-Lactate [extracellular space] ⇌ L-Lactate [periplasm]
   Genes: k141_106_16 or k141_41_10 or k141_59_37 or k141_79_62

179. D-Malate transport via diffusion (extracellular to periplasm)
   D-Malate [extracellular space] ⇌ D-Malate [periplasm]
   Genes: k141_106_16 or k141_41_10 or k141_59_37 or k141_79_62

180. Malate transport via diffusion (extracellular to periplasm)
   L-Malate [extracellular space] ⇌ L-Malate [periplasm]
   Genes: k141_106_16 or k141_41_10 or k141_59_37 or k141_79_62

181. Mannose 6-phosphate transport via diffusion (extracellular to periplasm)
   D-Mannose 6-phosphate [extracellular space] ⇌ D-Mannose 6-phosphate [periplasm]
   Genes: k141_106_16 or k141_41_10 or k141_59_37 or k141_79_62

182. 2-O-alpha-mannosyl-D-glycerate transport via diffusion (extracellular to periplasm)
   2(alpha-D-Mannosyl)-D-glycerate [extracellular space] ⇌ 2(alpha-D-Mannosyl)-D-glycerate [periplasm]
   Genes: k141_106_16 or k141_41_10 or k141_59_37 or k141_79_62

183. D-mannose transport via diffusion (extracellular to periplasm)
   D-Mannose [extracellular space] ⇌ D-Mannose [periplasm]
   Genes: k141_106_16 or k141_41_10 or k141_59_37 or k141_79_62

184. Melibiose transport via diffusion (extracellular to periplasm)
   Melibiose [extracellular space] ⇌ Melibiose [periplasm]
   Genes: k141_106_16 or k141_41_10 or k141_59_37 or k141_79_62

185. Methanol transport via diffusion (extracellular to periplasm)
   Methanol [extracellular space] ⇌ Methanol [periplasm]
   Genes: k141_106_16 or k141_41_10 or k141_59_37 or k141_79_62 (can also be spontaneous)

186. D-methionine transport via diffusion (extracellular to periplasm)
   D-Methionine [extracellular space] ⇌ D-Methionine [periplasm]
   Genes: k141_106_16 or k141_41_10 or k141_59_37 or k141_79_62

187. L-methionine S-oxide diffusion (extracellular)
   L-Methionine Sulfoxide [extracellular space] ⇌ L-Methionine Sulfoxide [periplasm]
   Genes: k141_106_16 or k141_41_10 or k141_59_37 or k141_79_62

188. L-methionine R-oxide diffusion (extracellular)
   L-methionine-R-sulfoxide [extracellular space] ⇌ L-methionine-R-sulfoxide [periplasm]
   Genes: k141_106_16 or k141_41_10 or k141_59_37 or k141_79_62

189. L-methionine transport via diffusion (extracellular to periplasm)
   L-Methionine [extracellular space] ⇌ L-Methionine [periplasm]
   Genes: k141_106_16 or k141_41_10 or k141_59_37 or k141_79_62

190. Magnesium (Mg+2) transport via diffusion (extracellular to periplasm)
   Magnesium [extracellular space] ⇌ Magnesium [periplasm]
   Genes: k141_106_16 or k141_41_10 or k141_59_37 or k141_79_62

191. S-methyl-L-methionine transport via diffusion (extracellular to periplasm)
   S-Methyl-L-methionine [extracellular space] ⇌ S-Methyl-L-methionine [periplasm]
   Genes: k141_106_16 or k141_41_10 or k141_59_37 or k141_79_62

192. Mannitol transport via diffusion (extracellular to periplasm)
   D-Mannitol [extracellular space] ⇌ D-Mannitol [periplasm]
   Genes: k141_106_16 or k141_41_10 or k141_59_37 or k141_79_62

193. Manganese (Mn+2) transport via diffusion (extracellular to periplasm)
   Manganese [extracellular space] ⇌ Manganese [periplasm]
   Genes: k141_106_16 or k141_41_10 or k141_59_37 or k141_79_62

194. Molybdate transport via diffusion (extracellular to periplasm)
   Molybdate [extracellular space] ⇌ Molybdate [periplasm]
   Genes: k141_106_16 or k141_41_10 or k141_59_37 or k141_79_62

195. Methanesulfonate transport via diffusion (extracellular to periplasm)
   Methanesulfonate [extracellular space] ⇌ Methanesulfonate [periplasm]
   Genes: k141_106_16 or k141_41_10 or k141_59_37 or k141_79_62

196. Nitrious oxide transport via diffusion (extracellular to periplasm)
   Nitrous oxide [extracellular space] ⇌ Nitrous oxide [periplasm]
   Genes: k141_106_16 or k141_41_10 or k141_59_37 or k141_79_62

197. Nicotinic acid transport via diffusion (extracellular to periplasm)
   Nicotinate [extracellular space] ⇌ Nicotinate [periplasm]
   Genes: k141_106_16 or k141_41_10 or k141_59_37 or k141_79_62

198. Sodium transport via diffusion (extracellular to periplasm)
   Sodium [extracellular space] ⇌ Sodium [periplasm]
   Genes: k141_106_16 or k141_41_10 or k141_59_37 or k141_79_62

199. Ammonia transport via diffusion (extracellular to periplasm)
   Ammonium [extracellular space] ⇌ Ammonium [periplasm]
   Genes: k141_106_16 or k141_41_10 or k141_59_37 or k141_79_62 (can also be spontaneous)

200. Nickel transport via diffusion (extracellular to periplasm)
   Nickel [extracellular space] ⇌ Nickel [periplasm]
   Genes: k141_106_16 or k141_41_10 or k141_59_37 or k141_79_62

201. NMN transport via diffusion (extracellular to periplasm)
   NMN [extracellular space] ⇌ NMN [periplasm]
   Genes: k141_106_16 or k141_41_10 or k141_59_37 or k141_79_62

202. Nitrite transport via diffusion (extracellular to periplasm)
   Nitrite [extracellular space] ⇌ Nitrite [periplasm]
   Genes: k141_106_16 or k141_41_10 or k141_59_37 or k141_79_62

203. Nitrate transport via diffusion (extracellular to periplasm)
   Nitrate [extracellular space] ⇌ Nitrate [periplasm]
   Genes: k141_106_16 or k141_41_10 or k141_59_37 or k141_79_62

204. Nitric oxide transport via diffusion (extracellular to periplasm)
   Nitric oxide [extracellular space] ⇌ Nitric oxide [periplasm]
   Genes: k141_106_16 or k141_41_10 or k141_59_37 or k141_79_62

205. Superoxide anion transport via diffusion (extracellular to periplasm)
   Superoxide anion [extracellular space] ⇌ Superoxide anion [periplasm]
   Genes: k141_106_16 or k141_41_10 or k141_59_37 or k141_79_62

206. Oxygen transport via diffusion (extracellular to periplasm)
   O2 [extracellular space] ⇌ O2 [periplasm]
   Genes: k141_106_16 or k141_41_10 or k141_59_37 or k141_79_62 (can also be spontaneous)

207. Oxaloacetate transport via diffusion extracellular to periplasm, EC 5.3.2.2
   Oxaloacetate [extracellular space] ⇌ Oxaloacetate [periplasm]
   Genes: k141_106_16 or k141_41_10 or k141_59_37 or k141_79_62

208. Octanoate transport via diffusion (extracellular to periplasm)
   Octanoate (n-C8:0) [extracellular space] ⇌ Octanoate (n-C8:0) [periplasm]
   Genes: k141_106_16 or k141_41_10 or k141_59_37 or k141_79_62

209. Ornithine transport via diffusion (extracellular to periplasm)
   Ornithine [extracellular space] ⇌ Ornithine [periplasm]
   Genes: k141_106_16 or k141_41_10 or k141_59_37 or k141_79_62

210. Orotate transport via diffusion (extracellular to periplasm)
   Orotate [extracellular space] ⇌ Orotate [periplasm]
   Genes: k141_106_16 or k141_41_10 or k141_59_37 or k141_79_62

211. Phenethylacetaldehyde transport via diffusion (extracellular to periplasm)
   Phenylacetaldehyde [extracellular space] ⇌ Phenylacetaldehyde [periplasm]
   Genes: k141_106_16 or k141_41_10 or k141_59_37 or k141_79_62

212. Phenethylamine transport via diffusion (extracellular to periplasm)
   Phenethylamine [extracellular space] ⇌ Phenethylamine [periplasm]
   Genes: k141_106_16 or k141_41_10 or k141_59_37 or k141_79_62

213. Phosphoenolpyruvate transport via diffusion extracellular to periplasm
   Phosphoenolpyruvate [extracellular space] ⇌ Phosphoenolpyruvate [periplasm]
   Genes: k141_106_16 or k141_41_10 or k141_59_37 or k141_79_62

214. L-phenylalanine transport via diffusion (extracellular to periplasm)
   L-Phenylalanine [extracellular space] ⇌ L-Phenylalanine [periplasm]
   Genes: k141_106_16 or k141_41_10 or k141_59_37 or k141_79_62

215. Phosphate transport via diffusion (extracellular to periplasm)
   Phosphate [extracellular space] ⇌ Phosphate [periplasm]
   Genes: k141_106_16 or k141_41_10 or k141_59_37 or k141_79_62

216. Pantothenate transport via diffusion (extracellular to periplasm)
   (R)-Pantothenate [extracellular space] ⇌ (R)-Pantothenate [periplasm]
   Genes: k141_106_16 or k141_41_10 or k141_59_37 or k141_79_62

217. Propanal transport via diffusion (extracellular to periplasm)
   Propanal [extracellular space] ⇌ Propanal [periplasm]
   Genes: k141_106_16 or k141_41_10 or k141_59_37 or k141_79_62

218. Propionate transport via diffusion
   Propionate (n-C3:0) [extracellular space] ⇌ Propionate (n-C3:0) [periplasm]
   Genes: k141_106_16 or k141_41_10 or k141_59_37 or k141_79_62

219. 3-phenylpropionate transport via diffusion (extracellular to periplasm)
   Phenylpropanoate [extracellular space] ⇌ Phenylpropanoate [periplasm]
   Genes: k141_106_16 or k141_41_10 or k141_59_37 or k141_79_62

220. Phosphonate transport via diffusion (extracellular to periplasm)
   Phosphonate [extracellular space] ⇌ Phosphonate [periplasm]
   Genes: k141_106_16 or k141_41_10 or k141_59_37 or k141_79_62

221. L-Prolinylglycine transport via diffusion (extracellular to periplasm)
   L-Prolinylglycine [extracellular space] ⇌ L-Prolinylglycine [periplasm]
   Genes: k141_106_16 or k141_41_10 or k141_59_37 or k141_79_62

222. L-proline transport via diffusion (extracellular to periplasm)
   L-Proline [extracellular space] ⇌ L-Proline [periplasm]
   Genes: k141_106_16 or k141_41_10 or k141_59_37 or k141_79_62

223. Phospho-L-serine transport via diffusion (extracellular to periplasm)
   O-Phospho-L-serine [extracellular space] ⇌ O-Phospho-L-serine [periplasm]
   Genes: k141_106_16 or k141_41_10 or k141_59_37 or k141_79_62

224. Pseudouridine transport via diffusion (extracellular to periplasm)
   Pseudouridine [extracellular space] ⇌ Pseudouridine [periplasm]
   Genes: k141_106_16 or k141_41_10 or k141_59_37 or k141_79_62

225. Putrescine transport via diffusion (extracellular to periplasm)
   Putrescine [extracellular space] ⇌ Putrescine [periplasm]
   Genes: k141_106_16 or k141_41_10 or k141_59_37 or k141_79_62

226. Pyridoxamine transport via diffusion (extracellular)
   Pyridoxamine [extracellular space] ⇌ Pyridoxamine [periplasm]
   Genes: k141_106_16 or k141_41_10 or k141_59_37 or k141_79_62

227. Pyridoxine transport via diffusion (extracellular)
   Pyridoxine [extracellular space] ⇌ Pyridoxine [periplasm]
   Genes: k141_106_16 or k141_41_10 or k141_59_37 or k141_79_62

228. Pyridoxal transport via diffusion (extracellular)
   Pyridoxal [extracellular space] ⇌ Pyridoxal [periplasm]
   Genes: k141_106_16 or k141_41_10 or k141_59_37 or k141_79_62

229. Pyruvate transport via diffusion (extracellular to periplasm)
   Pyruvate [extracellular space] ⇌ Pyruvate [periplasm]
   Genes: k141_106_16 or k141_41_10 or k141_59_37 or k141_79_62

230. Quinate transport via diffusion (extracellular to periplasm)
   Quinate [extracellular space] ⇌ Quinate [periplasm]
   Genes: k141_106_16 or k141_41_10 or k141_59_37 or k141_79_62

231. Ribose 5-phosphate transport via diffusion (extracellular to periplasm)
   Alpha-D-Ribose 5-phosphate [extracellular space] ⇌ Alpha-D-Ribose 5-phosphate [periplasm]
   Genes: k141_106_16 or k141_41_10 or k141_59_37 or k141_79_62

232. Raffinose transport transport via diffusion extracellular to periplasm
   Raffinose [extracellular space] ⇌ Raffinose [periplasm]
   Genes: k141_106_16 or k141_41_10 or k141_59_37 or k141_79_62

233. Ribose transport via diffusion (extracellular to periplasm)
   D-Ribose [extracellular space] ⇌ D-Ribose [periplasm]
   Genes: k141_106_16 or k141_41_10 or k141_59_37 or k141_79_62

234. L-rhamnose transport via diffusion (extracellular to periplasm)
   L-Rhamnose [extracellular space] ⇌ L-Rhamnose [periplasm]
   Genes: k141_106_16 or k141_41_10 or k141_59_37 or k141_79_62

235. D-sorbitol transport via diffusion (extracellular to periplasm)
   D-Sorbitol [extracellular space] ⇌ D-Sorbitol [periplasm]
   Genes: k141_106_16 or k141_41_10 or k141_59_37 or k141_79_62

236. Selenate transport via diffusion (extracellular to periplasm)
   Selenate [extracellular space] ⇌ Selenate [periplasm]
   Genes: k141_106_16 or k141_41_10 or k141_59_37 or k141_79_62

237. L-serine transport via diffusion (extracellular to periplasm)
   L-Serine [extracellular space] ⇌ L-Serine [periplasm]
   Genes: k141_106_16 or k141_41_10 or k141_59_37 or k141_79_62

238. Shikimate transport via diffusion (extracellular to periplasm)
   Shikimate [extracellular space] ⇌ Shikimate [periplasm]
   Genes: k141_106_16 or k141_41_10 or k141_59_37 or k141_79_62

239. Selenite transport via diffusion (extracellular to periplasm)
   Selenite [extracellular space] ⇌ Selenite [periplasm]
   Genes: k141_106_16 or k141_41_10 or k141_59_37 or k141_79_62

240. Sulfite transport via diffusion (extracellular to periplasm)
   Sulfite [extracellular space] ⇌ Sulfite [periplasm]
   Genes: k141_106_16 or k141_41_10 or k141_59_37 or k141_79_62

241. Sulfate transport via diffusion (extracellular to periplasm)
   Sulfate [extracellular space] ⇌ Sulfate [periplasm]
   Genes: k141_106_16 or k141_41_10 or k141_59_37 or k141_79_62

242. Spermidine transport via diffusion (extracellular to periplasm)
   Spermidine [extracellular space] ⇌ Spermidine [periplasm]
   Genes: k141_106_16 or k141_41_10 or k141_59_37 or k141_79_62

243. Succinate transport via diffusion (extracellular to periplasm)
   Succinate [extracellular space] ⇌ Succinate [periplasm]
   Genes: k141_106_16 or k141_41_10 or k141_59_37 or k141_79_62

244. Sucrose transport transport via diffusion (extracellular to periplasm)
   Sucrose [extracellular space] ⇌ Sucrose [periplasm]
   Genes: k141_106_16 or k141_41_10 or k141_59_37 or k141_79_62

245. Sucrose transport via permease
   Sucrose [periplasm] → Sucrose [cytosol]
   Genes: k141_21_36

246. Sulfoaceate transport via diffusion (extracellular to periplasm)
   Sulfoacetate [extracellular space] ⇌ Sulfoacetate [periplasm]
   Genes: k141_106_16 or k141_41_10 or k141_59_37 or k141_79_62

247. D Tagatose transport via diffusion extracellular to periplasm
   D-Tagatose [extracellular space] ⇌ D-Tagatose [periplasm]
   Genes: k141_106_16 or k141_41_10 or k141_59_37 or k141_79_62

248. D-tartrate transport via diffusion (extracellular to periplasm)
   D-tartrate [extracellular space] ⇌ D-tartrate [periplasm]
   Genes: k141_106_16 or k141_41_10 or k141_59_37 or k141_79_62

249. Tartrate transport via diffusion (extracellular to periplasm)
   L-tartrate [extracellular space] ⇌ L-tartrate [periplasm]
   Genes: k141_106_16 or k141_41_10 or k141_59_37 or k141_79_62

250. Taurine transport via diffusion (extracellular to periplasm)
   Taurine [extracellular space] ⇌ Taurine [periplasm]
   Genes: k141_106_16 or k141_41_10 or k141_59_37 or k141_79_62

251. Thiocyanate transport via diffusion (extracellular to periplasm)
   Thiocyanate [extracellular space] ⇌ Thiocyanate [periplasm]
   Genes: k141_106_16 or k141_41_10 or k141_59_37 or k141_79_62

252. Tetrathionate transport via diffusion extracellular to periplasm
   Tetrathionate [extracellular space] ⇌ Tetrathionate [periplasm]
   Genes: k141_106_16 or k141_41_10 or k141_59_37 or k141_79_62

253. Thymidine transport via diffusion (extracellular to periplasm)
   Thymidine [extracellular space] ⇌ Thymidine [periplasm]
   Genes: k141_106_16 or k141_41_10 or k141_59_37 or k141_79_62

254. Thiamine transport via diffusion (extracellular to periplasm)
   Thiamin [extracellular space] ⇌ Thiamin [periplasm]
   Genes: k141_106_16 or k141_41_10 or k141_59_37 or k141_79_62

255. Phospho-L-threonine transport via diffusion (extracellular to periplasm)
   L-Threonine O-3-phosphate [extracellular space] ⇌ L-Threonine O-3-phosphate [periplasm]
   Genes: k141_106_16 or k141_41_10 or k141_59_37 or k141_79_62

256. L-threonine transport via diffusion (extracellular to periplasm)
   L-Threonine [extracellular space] ⇌ L-Threonine [periplasm]
   Genes: k141_106_16 or k141_41_10 or k141_59_37 or k141_79_62

257. Thymine transport via diffusion (extracellular to periplasm)
   Thymine [extracellular space] ⇌ Thymine [periplasm]
   Genes: k141_106_16 or k141_41_10 or k141_59_37 or k141_79_62

258. Trimethylamine N-oxide transport via diffusion (extracellular to periplasm)
   Trimethylamine N-oxide [extracellular space] ⇌ Trimethylamine N-oxide [periplasm]
   Genes: k141_106_16 or k141_41_10 or k141_59_37 or k141_79_62

259. Trimethylamine transport via diffusion (extracellular to periplasm)
   Trimethylamine [extracellular space] ⇌ Trimethylamine [periplasm]
   Genes: k141_106_16 or k141_41_10 or k141_59_37 or k141_79_62

260. Trehalose transport via diffusion (extracellular to periplasm)
   Trehalose [extracellular space] ⇌ Trehalose [periplasm]
   Genes: k141_106_16 or k141_41_10 or k141_59_37 or k141_79_62

261. L-tryptophan transport via diffusion (extracellular to periplasm)
   L-Tryptophan [extracellular space] ⇌ L-Tryptophan [periplasm]
   Genes: k141_106_16 or k141_41_10 or k141_59_37 or k141_79_62

262. Thiosulfate transport via diffusion (extracellular to periplasm)
   Thiosulfate [extracellular space] ⇌ Thiosulfate [periplasm]
   Genes: k141_106_16 or k141_41_10 or k141_59_37 or k141_79_62

263. Tetracycline transport via diffusion (extracellular to periplasm)
   Tetracycline [extracellular space] ⇌ Tetracycline [periplasm]
   Genes: k141_106_16 or k141_41_10 or k141_59_37 or k141_79_62

264. Tyramine transport via diffusion (extracellular to periplasm)
   Tyramine [extracellular space] ⇌ Tyramine [periplasm]
   Genes: k141_106_16 or k141_41_10 or k141_59_37 or k141_79_62

265. Phopho-L-tyrosine transport via diffusion (extracellular to periplasm)
   Phosphotyrosine [extracellular space] ⇌ Phosphotyrosine [periplasm]
   Genes: k141_106_16 or k141_41_10 or k141_59_37 or k141_79_62

266. L-tyrosine transport via diffusion (extracellular to periplasm)
   L-Tyrosine [extracellular space] ⇌ L-Tyrosine [periplasm]
   Genes: k141_106_16 or k141_41_10 or k141_59_37 or k141_79_62

267. UDP-N-acetyl-D-glucosamine transport via diffusion (extracellular to periplasm)
   UDP-N-acetyl-D-glucosamine [extracellular space] ⇌ UDP-N-acetyl-D-glucosamine [periplasm]
   Genes: k141_106_16 or k141_41_10 or k141_59_37 or k141_79_62

268. UDP-N-acetyl-D-galactosamine transport via diffusion (extracellular to periplasm)
   UDP-N-acetyl-D-galactosamine [extracellular space] ⇌ UDP-N-acetyl-D-galactosamine [periplasm]
   Genes: k141_106_16 or k141_41_10 or k141_59_37 or k141_79_62

269. UDPgalactose transport via diffusion (extracellular to periplasm)
   UDPgalactose [extracellular space] ⇌ UDPgalactose [periplasm]
   Genes: k141_106_16 or k141_41_10 or k141_59_37 or k141_79_62

270. UDP-D-glucuronate transport via diffusion (extracellular to periplasm)
   UDP-D-glucuronate [extracellular space] ⇌ UDP-D-glucuronate [periplasm]
   Genes: k141_106_16 or k141_41_10 or k141_59_37 or k141_79_62

271. UDPglucose transport via diffusion (extracellular to periplasm)
   UDPglucose [extracellular space] ⇌ UDPglucose [periplasm]
   Genes: k141_106_16 or k141_41_10 or k141_59_37 or k141_79_62

272. UMP transport via diffusion (extracellular to periplasm)
   UMP [extracellular space] ⇌ UMP [periplasm]
   Genes: k141_106_16 or k141_41_10 or k141_59_37 or k141_79_62

273. Uric acid transport
   Urate [extracellular space] ⇌ Urate [periplasm]
   Genes: k141_106_16 or k141_41_10 or k141_59_37 or k141_79_62

274. Uracil transport via diffusion (extracellular to periplasm)
   Uracil [extracellular space] ⇌ Uracil [periplasm]
   Genes: k141_106_16 or k141_41_10 or k141_59_37 or k141_79_62

275. Urea transport via diffusion (extracellular to periplasm)
   Urea [extracellular space] ⇌ Urea [periplasm]
   Genes: k141_106_16 or k141_41_10 or k141_59_37 or k141_79_62

276. L-valine transport via diffusion (extracellular to periplasm)
   L-Valine [extracellular space] ⇌ L-Valine [periplasm]
   Genes: k141_106_16 or k141_41_10 or k141_59_37 or k141_79_62

277. Xanthine transport via diffusion (extracellular to periplasm)
   Xanthine [extracellular space] ⇌ Xanthine [periplasm]
   Genes: k141_106_16 or k141_41_10 or k141_59_37 or k141_79_62

278. XMP transport via diffusion (extracellular to periplasm)
   Xanthosine 5'-phosphate [extracellular space] ⇌ Xanthosine 5'-phosphate [periplasm]
   Genes: k141_106_16 or k141_41_10 or k141_59_37 or k141_79_62

279. Xanthosine transport via diffusion (extracellular to periplasm)
   Xanthosine [extracellular space] ⇌ Xanthosine [periplasm]
   Genes: k141_106_16 or k141_41_10 or k141_59_37 or k141_79_62

280. L-xylulose transport via diffusion (extracellular to periplasm)
   L-Xylulose [extracellular space] ⇌ L-Xylulose [periplasm]
   Genes: k141_106_16 or k141_41_10 or k141_59_37 or k141_79_62

281. D-xylose transport via diffusion (extracellular to periplasm)
   D-Xylose [extracellular space] ⇌ D-Xylose [periplasm]
   Genes: k141_106_16 or k141_41_10 or k141_59_37 or k141_79_62

282. Zinc (Zn+2) transport via diffusion (extracellular to periplasm)
   Zinc [extracellular space] ⇌ Zinc [periplasm]
   Genes: k141_106_16 or k141_41_10 or k141_59_37 or k141_79_62